A KEGG organism pathway
Organism: Streptomyces sp. CA-256286 (Prokaryotes > Bacteria > Actinomycetota > Streptomyces)
Projected from a reference pathway through KEGG orthologs, so not all of it need apply to this organism.
Only part of this genome's gene assignments is listed here.

## Reaction sequence 1
1. L-Glutamate => 4-Aminobutanoate. L-Glutamate <=> 4-Aminobutanoate + CO2 (R00261, EC 4.1.1.15). Catalysed by glutamate decarboxylase: JHY03_30220.
2. 4-Aminobutanoate <=> Succinate semialdehyde. 4-Aminobutanoate + 2-Oxoglutarate <=> Succinate semialdehyde + L-Glutamate (R01648, EC 2.6.1.19). Catalysed by 4-aminobutyrate aminotransferase / (S)-3-amino-2-methylpropionate transaminase / 5-aminovalerate transaminase: gabT (JHY03_53340).
3. Succinate semialdehyde => Succinate. Succinate semialdehyde + NAD+ + H2O <=> Succinate + NADH + H+ (R00713, EC 1.2.1.16). Catalysed by succinate-semialdehyde dehydrogenase / glutarate-semialdehyde dehydrogenase: gabD2 (JHY03_44040). Alternatively: Succinate semialdehyde + NADP+ + H2O <=> Succinate + NADPH + H+ (R00714, EC 1.2.1.16, 1.2.1.79). Catalysed by succinate-semialdehyde dehydrogenase / glutarate-semialdehyde dehydrogenase: gabD2.

## Further reactions
Acetyl-CoA <=> Acetoacetyl-CoA. 2 Acetyl-CoA <=> CoA + Acetoacetyl-CoA (R00238, EC 2.3.1.9). Catalysed by acetyl-CoA C-acetyltransferase: JHY03_28790.
Succinate <=> Fumarate. Quinone + Succinate <=> Hydroquinone + Fumarate (R02164, EC 1.3.5.1). Catalysed by succinate dehydrogenase flavoprotein subunit: JHY03_64220; succinate dehydrogenase iron-sulfur subunit: JHY03_64230.
Pyruvate => (S)-2-Acetolactate. (S)-2-Acetolactate + CO2 <=> 2 Pyruvate (R00226, EC 2.2.1.6). Catalysed by acetolactate synthase I/III small subunit: JHY03_51660.
Crotonoyl-CoA <=> (S)-3-Hydroxybutanoyl-CoA. (S)-3-Hydroxybutanoyl-CoA <=> Crotonoyl-CoA + H2O (R03026, EC 4.2.1.17). Catalysed by enoyl-CoA hydratase: JHY03_50660, JHY03_59450; 3-hydroxyacyl-CoA dehydrogenase / enoyl-CoA hydratase / 3-hydroxybutyryl-CoA epimerase: JHY03_61940.
(S)-3-Hydroxybutanoyl-CoA <=> Acetoacetyl-CoA. (S)-3-Hydroxybutanoyl-CoA + NAD+ <=> Acetoacetyl-CoA + NADH + H+ (R01975, EC 1.1.1.35). Catalysed by 3-hydroxyacyl-CoA dehydrogenase / enoyl-CoA hydratase / 3-hydroxybutyryl-CoA epimerase: JHY03_61940.
(S)-3-Hydroxybutanoyl-CoA <=> (R)-3-Hydroxybutanoyl-CoA (R03276, EC 5.1.2.3). Catalysed by 3-hydroxyacyl-CoA dehydrogenase / enoyl-CoA hydratase / 3-hydroxybutyryl-CoA epimerase: JHY03_61940.
Crotonoyl-CoA => Butanoyl-CoA. Butanoyl-CoA + NADP+ <=> Crotonoyl-CoA + NADPH + H+ (R09738, EC 1.3.1.86). Catalysed by crotonyl-CoA reductase: ccrA (JHY03_60140).

This pathway is Butanoate metabolism - Streptomyces sp. CA-256286.
KEGG pathway stcz00650
Class: Metabolism > Carbohydrate metabolism

## Modules complete in this genome
GABA (gamma-Aminobutyrate) shunt (M00027)
